AAA027D23_SEED_model (celawson87/reverseEcology): Fatty acid elongation
Organism: an organism or community that the file does not name
6 reactions and 1 gene.
The model file names no subsystems; reactions are grouped by the subsystem or pathway that their identifiers have in BiGG, VMH, KEGG or MetaCyc, so a group may be only a fragment of its pathway.

reaction | equation | compartment | EC | gene rule | PMID
(S)-3-Hydroxytetradecanoyl-CoA hydro-lyase | (S)-3-Hydroxytetradecanoyl-CoA <=> H2O + (2E)-Tetradecenoyl-CoA | cytosol_0 | 4.2.1.74 | AAA027D23_CDS_393 | -
(S)-Hydroxydecanoyl-CoA hydro-lyase | (S)-Hydroxydecanoyl-CoA <=> H2O + (2E)-Decenoyl-CoA | cytosol_0 | 4.2.1.74 | AAA027D23_CDS_393 | -
(S)-3-Hydroxydodecanoyl-CoA hydro-lyase | (S)-3-Hydroxydodecanoyl-CoA <=> (2E)-Dodecenoyl-CoA + H2O | cytosol_0 | 4.2.1.74 | AAA027D23_CDS_393 | -
(S)-Hydroxyhexanoyl-CoA hydro-lyase | (S)-Hydroxyhexanoyl-CoA <=> H2O + (2E)-Hexenoyl-CoA | cytosol_0 | 4.2.1.74 | AAA027D23_CDS_393 | -
(S)-3-Hydroxyhexadecanoyl-CoA hydro-lyase | (S)-3-Hydroxyhexadecanoyl-CoA <=> (2E)-Hexadecenoyl-CoA + H2O | cytosol_0 | 4.2.1.74 | AAA027D23_CDS_393 | -
(S)-Hydroxyoctanoyl-CoA hydro-lyase | (S)-Hydroxyoctanoyl-CoA <=> H2O + (2E)-Octenoyl-CoA | cytosol_0 | 4.2.1.74 | AAA027D23_CDS_393 | -